A KEGG organism pathway
Organism: Nocardioides sp. LMS-CY (Prokaryotes > Bacteria > Actinomycetota > Nocardioides)
Genes are placed on KEGG's reference pathway by orthology. The organism may not use every step.
Only part of this genome's gene assignments is listed here.

Reaction sequence 1:
1) beta-D-Glucose 6-phosphate => D-Glucono-1,5-lactone 6-phosphate. beta-D-Glucose 6-phosphate + NADP+ <=> D-Glucono-1,5-lactone 6-phosphate + NADPH + H+ (R02736, EC 1.1.1.363, 1.1.1.49). Catalysed by glucose-6-phosphate 1-dehydrogenase: KM427_13865. Alternatively: beta-D-Glucose 6-phosphate + NAD+ <=> D-Glucono-1,5-lactone 6-phosphate + NADH + H+ (R10907, EC 1.1.1.363). Catalysed by glucose-6-phosphate 1-dehydrogenase: KM427_13865.
2) D-Glucono-1,5-lactone 6-phosphate => 6-Phospho-D-gluconate. D-Glucono-1,5-lactone 6-phosphate + H2O <=> 6-Phospho-D-gluconate (R02035, EC 3.1.1.31). Catalysed by 6-phosphogluconolactonase: pgl (KM427_13875).
3) 6-Phospho-D-gluconate => D-Ribulose 5-phosphate. 6-Phospho-D-gluconate + NADP+ <=> D-Ribulose 5-phosphate + CO2 + NADPH + H+ (R01528, EC 1.1.1.44). Catalysed by 6-phosphogluconate dehydrogenase: gnd (KM427_00015). Alternatively: 6-Phospho-D-gluconate + NAD+ <=> D-Ribulose 5-phosphate + CO2 + NADH + H+ (R10221, EC 1.1.1.343). Catalysed by 6-phosphogluconate dehydrogenase: gnd.

Reaction sequence 2 (genes listed for only part of it):
1) D-Fructose 6-phosphate + D-Glyceraldehyde 3-phosphate <=> D-Erythrose 4-phosphate + D-Xylulose 5-phosphate (R01067, EC 2.2.1.1). Catalysed by transketolase: KM427_13850.
2) D-Erythrose 4-phosphate + D-Fructose 6-phosphate <=> Sedoheptulose 7-phosphate + D-Glyceraldehyde 3-phosphate. Sedoheptulose 7-phosphate + D-Glyceraldehyde 3-phosphate <=> D-Erythrose 4-phosphate + D-Fructose 6-phosphate (R08575, EC 2.2.1.2). Catalysed by transaldolase: tal (KM427_13855).
3) Sedoheptulose 7-phosphate + D-Glyceraldehyde 3-phosphate <=> D-Ribose 5-phosphate + D-Xylulose 5-phosphate (R01641, EC 2.2.1.1). Catalysed by transketolase: KM427_13850.
4) D-Xylulose 5-phosphate <=> D-Ribulose 5-phosphate. D-Ribulose 5-phosphate <=> D-Xylulose 5-phosphate (R01529, EC 5.1.3.1). Catalysed by ribulose-phosphate 3-epimerase: rpe (KM427_14910).
5) D-Ribulose 5-phosphate <=> D-Ribose 5-phosphate. Reaction R01056.

Reaction sequence 3:
1) beta-D-Glucose 6-phosphate => D-Glucono-1,5-lactone 6-phosphate. Reaction R02736 (KM427_13865), as in step 1 of reaction sequence 1.
2) D-Glucono-1,5-lactone 6-phosphate => 6-Phospho-D-gluconate. Reaction R02035 (pgl), as in step 2 of reaction sequence 1.
3) 6-Phospho-D-gluconate => 2-Dehydro-3-deoxy-6-phospho-D-gluconate. 6-Phospho-D-gluconate <=> 2-Dehydro-3-deoxy-6-phospho-D-gluconate + H2O (R02036, EC 4.2.1.12). Catalysed by phosphogluconate dehydratase: edd (KM427_04580).
4) 2-Dehydro-3-deoxy-6-phospho-D-gluconate <=> D-Glyceraldehyde 3-phosphate + Pyruvate (R05605, EC 4.1.2.14). Catalysed by 2-dehydro-3-deoxyphosphogluconate aldolase / (4S)-4-hydroxy-2-oxoglutarate aldolase: eda (KM427_04575).

Reaction sequence 4 (genes listed for only part of it):
1) beta-D-Glucose 6-phosphate => D-Glucono-1,5-lactone 6-phosphate. Reaction R02736 (KM427_13865), as in step 1 of reaction sequence 1. Alternatively: Reaction R10907 (KM427_13865), as in step 1 of reaction sequence 1.
2) D-Glucono-1,5-lactone 6-phosphate => 6-Phospho-D-gluconate. Reaction R02035 (pgl), as in step 2 of reaction sequence 1.
3) 6-Phospho-D-gluconate => D-Ribulose 5-phosphate. Reaction R01528 (gnd), as in step 3 of reaction sequence 1. Alternatively: Reaction R10221 (gnd), as in step 3 of reaction sequence 1.
4) D-Ribulose 5-phosphate <=> D-Xylulose 5-phosphate. Reaction R01529 (rpe), as in step 4 of reaction sequence 2.
5) From the product of step 3: D-Ribulose 5-phosphate <=> D-Ribose 5-phosphate. Reaction R01056.
6) D-Ribose 5-phosphate + D-Xylulose 5-phosphate <=> Sedoheptulose 7-phosphate + D-Glyceraldehyde 3-phosphate. Reaction R01641 (KM427_13850), as in step 3 of reaction sequence 2.
7) Sedoheptulose 7-phosphate + D-Glyceraldehyde 3-phosphate <=> D-Erythrose 4-phosphate + D-Fructose 6-phosphate. Reaction R08575 (tal), as in step 2 of reaction sequence 2.
8) D-Erythrose 4-phosphate + D-Xylulose 5-phosphate <=> D-Fructose 6-phosphate + D-Glyceraldehyde 3-phosphate. Reaction R01067 (KM427_13850), as in step 1 of reaction sequence 2.
9) D-Fructose 6-phosphate <=> alpha-D-Glucose 6-phosphate. alpha-D-Glucose 6-phosphate <=> D-Fructose 6-phosphate (R13199, EC 5.3.1.9). Catalysed by glucose-6-phosphate isomerase: pgi (KM427_13860).
10) alpha-D-Glucose 6-phosphate <=> beta-D-Glucose 6-phosphate (R02739, EC 5.3.1.9). Catalysed by glucose-6-phosphate isomerase: pgi.

Reaction sequence 5 (genes listed for only part of it):
1) D-Ribulose 5-phosphate + Formaldehyde <=> D-arabino-Hex-3-ulose 6-phosphate. Reaction R05338.
2) D-arabino-Hex-3-ulose 6-phosphate <=> D-Fructose 6-phosphate. Reaction R05339.
3) D-Fructose 6-phosphate => D-Fructose 1,6-bisphosphate. ATP + D-Fructose 6-phosphate <=> ADP + D-Fructose 1,6-bisphosphate (R00756, EC 2.7.1.11). Catalysed by ATP-dependent phosphofructokinase / diphosphate-dependent phosphofructokinase: KM427_23250.
4) D-Fructose 1,6-bisphosphate <=> D-Glyceraldehyde 3-phosphate. D-Fructose 1,6-bisphosphate <=> Glycerone phosphate + D-Glyceraldehyde 3-phosphate (R01068, EC 4.1.2.13). Catalysed by fructose-bisphosphate aldolase, class II: fbaA (KM427_23510).

Further reactions:
- D-Xylulose 5-phosphate => D-Glyceraldehyde 3-phosphate. D-Xylulose 5-phosphate + Orthophosphate <=> Acetyl phosphate + D-Glyceraldehyde 3-phosphate + H2O (R01621, EC 4.1.2.9). Catalysed by xylulose-5-phosphate/fructose-6-phosphate phosphoketolase: KM427_07035.
- D-Fructose 6-phosphate <=> D-Fructose 1,6-bisphosphate. Diphosphate + D-Fructose 6-phosphate <=> Orthophosphate + D-Fructose 1,6-bisphosphate (R00764, EC 2.7.1.90). Catalysed by ATP-dependent phosphofructokinase / diphosphate-dependent phosphofructokinase: KM427_23250.
- D-Fructose 1,6-bisphosphate => D-Fructose 6-phosphate. D-Fructose 1,6-bisphosphate + H2O <=> D-Fructose 6-phosphate + Orthophosphate (R00762, EC 3.1.3.11). Catalysed by fructose-1,6-bisphosphatase II: glpX (KM427_20305).
- alpha-D-Glucose 6-phosphate <=> beta-D-Fructose 6-phosphate (R02740, EC 5.3.1.9). Catalysed by glucose-6-phosphate isomerase: pgi.
- D-Ribose <=> D-Ribose 5-phosphate. ATP + D-Ribose <=> ADP + D-Ribose 5-phosphate (R01051, EC 2.7.1.15). Catalysed by ribokinase: KM427_14425.
- alpha-D-Ribose 1-phosphate <=> D-Ribose 5-phosphate (R01057, EC 5.4.2.2). Catalysed by phosphoglucomutase: pgm (KM427_24045).
- 2-Deoxy-D-ribose 5-phosphate <=> D-Glyceraldehyde 3-phosphate. 2-Deoxy-D-ribose 5-phosphate <=> D-Glyceraldehyde 3-phosphate + Acetaldehyde (R01066, EC 4.1.2.4). Catalysed by deoxyribose-phosphate aldolase: deoC (KM427_19610).
- Deoxyribose <=> 2-Deoxy-D-ribose 5-phosphate. 2-Deoxy-D-ribose 5-phosphate + ADP <=> Deoxyribose + ATP (R02750, EC 2.7.1.15). Catalysed by ribokinase: KM427_14425.

This pathway is Pentose phosphate pathway - Nocardioides sp. LMS-CY.
KEGG pathway nocl00030
Class: Metabolism > Carbohydrate metabolism

The pentose phosphate pathway is a process of glucose turnover that produces NADPH as reducing equivalents and pentoses as essential parts of nucleotides. There are two different phases in the pathway. One is irreversible oxidative phase in which glucose-6P is converted to ribulose-5P by oxidative decarboxylation, and NADPH is generated. The other is reversible non-oxidative phase in which phosphorylated sugars are interconverted to generate xylulose-5P, ribulose-5P, and ribose-5P. Phosphoribosyl pyrophosphate (PRPP) formed from ribose-5P is an activated compound used in the biosynthesis of histidine and purine/pyrimidine nucleotides. This pathway map also shows the Entner-Doudoroff pathway where 6-P-gluconate is dehydrated and then cleaved into pyruvate and glyceraldehyde-3P.

Modules complete in this genome:
- Pentose phosphate pathway, oxidative phase, glucose-6P => ribulose-5P (M00006)
- Pentose phosphate pathway, non-oxidative phase, fructose-6P => ribose-5P (M00007)
- Entner-Doudoroff pathway, glucose-6P => glyceraldehyde-3P + pyruvate (M00008)
